1338 (emmaatlls/git_repository_emma): Lysine biosynthesis
Organism: an organism or community that the file does not name
4 reactions and 4 genes.
The model file names no subsystems; reactions are grouped by the subsystem or pathway that their identifiers have in BiGG, VMH, KEGG or MetaCyc, so a group may be only a fragment of its pathway.

reaction | equation | compartment | EC | gene rule | PMID
Dihydrodipicolinate reductase (NADH) reversible | 2,3-Dihydrodipicolinate + H+ + NADH -> NAD+ + 2,3,4,5-Tetrahydrodipicolinate | cytosol | 1.3.1.26 | JHFHOD_01740 | -
L-2,3,4,5-tetrahydrodipicolinate N2-acetyltransferase | Acetyl-CoA + H2O + 2,3,4,5-Tetrahydrodipicolinate <-> CoA + N-Acetyl-L-2-amino-6-oxopimelate | cytosol | 2.3.1.-, 2.3.1.89 | JHFHOD_05302 | -
E N-acetyl-L,L-diaminopimelate aminotransferase | L-Glutamate + N-Acetyl-L-2-amino-6-oxopimelate <-> 2-Oxoglutarate + N6-Acetyl-LL-2,6-diaminoheptanedioate | cytosol | 2.6.1.- | JHFHOD_03244 | -
N-acetyl-L,L-diaminopimelate deacetylase | H2O + N6-Acetyl-LL-2,6-diaminoheptanedioate <-> LL-2,6-Diaminoheptanedioate + Acetate | cytosol | 3.5.1.47 | JHFHOD_03664 | -

Genes: JHFHOD_03244, JHFHOD_03664, JHFHOD_01740, JHFHOD_05302